# Vitamin B6 metabolism - Synechococcus elongatus UTEX 2973
KEGG pathway syu00750
Organism: Synechococcus elongatus UTEX 2973 (Prokaryotes > Bacteria > Cyanobacteriota > Synechococcus)
The steps and any description are KEGG's general ones. This genome's genes are matched to them by orthology.
Class: Metabolism > Metabolism of cofactors and vitamins

Reactions:
  3-Amino-2-oxopropyl phosphate => Pyridoxine phosphate. 3-Amino-2-oxopropyl phosphate + 1-Deoxy-D-xylulose 5-phosphate <=> Pyridoxine phosphate + Orthophosphate + 2 H2O (R05838, EC 2.6.99.2). Catalysed by pyridoxine 5-phosphate synthase: M744_10680.
  Pyridoxine phosphate => Pyridoxal phosphate. Pyridoxine phosphate + Oxygen <=> Hydrogen peroxide + Pyridoxal phosphate (R00278, EC 1.4.3.5). Catalysed by pyridoxamine 5'-phosphate oxidase: M744_02745.
  O-Phospho-4-hydroxy-L-threonine => 4-Hydroxy-L-threonine. O-Phospho-4-hydroxy-L-threonine + H2O <=> 4-Hydroxy-L-threonine + Orthophosphate (R05086, EC 4.2.3.1). Catalysed by threonine synthase: M744_03110, M744_07570.
  Pyridoxine <=> Pyridoxal. Pyridoxine + Oxygen <=> Pyridoxal + Hydrogen peroxide (R01711, EC 1.4.3.5). Catalysed by pyridoxamine 5'-phosphate oxidase: M744_02745.
  Pyridoxamine phosphate => Pyridoxal phosphate. Pyridoxamine phosphate + H2O + Oxygen <=> Pyridoxal phosphate + Ammonia + Hydrogen peroxide (R00277, EC 1.4.3.5). Catalysed by pyridoxamine 5'-phosphate oxidase: M744_02745.
  Pyridoxamine <=> Pyridoxal. Pyridoxamine + H2O + Oxygen <=> Pyridoxal + Ammonia + Hydrogen peroxide (R01710, EC 1.4.3.5). Catalysed by pyridoxamine 5'-phosphate oxidase: M744_02745.
